Biosynthesis of nucleotide sugars - Peribacillus muralis
KEGG pathway bmur01250
Organism: Peribacillus muralis (Prokaryotes > Bacteria > Bacilli > Peribacillus)
Derived from the reference map by orthology, which does not show that the pathway is active here.
Class: Pathway map

## UDP-MurNAc biosynthesis, Fru-6P => UDP-MurNAc (module M00995, complete in this genome)
1) D-Fructose 6-phosphate => D-Glucosamine 6-phosphate. L-Glutamine + D-Fructose 6-phosphate <=> L-Glutamate + D-Glucosamine 6-phosphate (R00768, EC 2.6.1.16). Catalysed by glutamine---fructose-6-phosphate transaminase (isomerizing): ABE28_000900.
2) D-Glucosamine 6-phosphate => alpha-D-Glucosamine 1-phosphate. alpha-D-Glucosamine 1-phosphate <=> D-Glucosamine 6-phosphate (R02060, EC 5.4.2.10). Catalysed by phosphoglucosamine mutase: ABE28_000895.
3) alpha-D-Glucosamine 1-phosphate => N-Acetyl-alpha-D-glucosamine 1-phosphate. Acetyl-CoA + alpha-D-Glucosamine 1-phosphate <=> CoA + N-Acetyl-alpha-D-glucosamine 1-phosphate (R05332, EC 2.3.1.157). Catalysed by bifunctional UDP-N-acetylglucosamine pyrophosphorylase / glucosamine-1-phosphate N-acetyltransferase: ABE28_000225.
4) N-Acetyl-alpha-D-glucosamine 1-phosphate => UDP-N-acetyl-alpha-D-glucosamine. UTP + N-Acetyl-alpha-D-glucosamine 1-phosphate <=> Diphosphate + UDP-N-acetyl-alpha-D-glucosamine (R00416, EC 2.7.7.23). Catalysed by bifunctional UDP-N-acetylglucosamine pyrophosphorylase / glucosamine-1-phosphate N-acetyltransferase: ABE28_000225.
5) UDP-N-acetyl-alpha-D-glucosamine => UDP-N-acetyl-3-(1-carboxyvinyl)-D-glucosamine. Phosphoenolpyruvate + UDP-N-acetyl-alpha-D-glucosamine <=> UDP-N-acetyl-3-(1-carboxyvinyl)-D-glucosamine + Orthophosphate (R00660, EC 2.5.1.7). Catalysed by UDP-N-acetylglucosamine 1-carboxyvinyltransferase: ABE28_022755, ABE28_022960.
6) UDP-N-acetyl-3-(1-carboxyvinyl)-D-glucosamine => UDP-N-acetylmuramate. UDP-N-acetylmuramate + NAD+ <=> UDP-N-acetyl-3-(1-carboxyvinyl)-D-glucosamine + NADH + H+ (R03191, EC 1.3.1.98). Catalysed by UDP-N-acetylmuramate dehydrogenase: ABE28_007520. Alternatively: UDP-N-acetylmuramate + NADP+ <=> UDP-N-acetyl-3-(1-carboxyvinyl)-D-glucosamine + NADPH + H+ (R03192, EC 1.3.1.98). Catalysed by UDP-N-acetylmuramate dehydrogenase: ABE28_007520.

## UDP-L-FucNAc biosynthesis, UDP-GlcNAc => UDP-L-FucNAc (module M00923, complete in this genome)
1) UDP-N-acetyl-alpha-D-glucosamine => UDP-2-acetamido-2,6-dideoxy-beta-L-arabino-hexos-4-ulose. UDP-N-acetyl-alpha-D-glucosamine <=> UDP-2-acetamido-2,6-dideoxy-beta-L-arabino-hexos-4-ulose + H2O (R09697, EC 4.2.1.115). Catalysed by UDP-N-acetylglucosamine 4,6-dehydratase: ABE28_012595, ABE28_016010.
2) UDP-2-acetamido-2,6-dideoxy-beta-L-arabino-hexos-4-ulose <=> UDP-2-acetamido-2,6-dideoxy-beta-L-lyxo-4-hexulose (R12553, EC 1.1.1.367). Catalysed by UDP-2-acetamido-2,6-beta-L-arabino-hexul-4-ose reductase: ABE28_016005.
3) UDP-2-acetamido-2,6-dideoxy-beta-L-lyxo-4-hexulose => UDP-2-acetamido-2,6-dideoxy-beta-L-talose. UDP-2-acetamido-2,6-dideoxy-beta-L-lyxo-4-hexulose + NADPH + H+ <=> UDP-2-acetamido-2,6-dideoxy-beta-L-talose + NADP+ (R12552, EC 1.1.1.367). Catalysed by UDP-2-acetamido-2,6-beta-L-arabino-hexul-4-ose reductase: ABE28_016005.
4) UDP-2-acetamido-2,6-dideoxy-beta-L-talose <=> UDP-N-acetyl-beta-L-fucosamine (R10676, EC 5.1.3.28). Catalysed by UDP-N-acetyl-L-fucosamine synthase: ABE28_016000.

## UDP-Glc biosynthesis, Glc => UDP-Glc (module M00549, complete in this genome)
1) alpha-D-Glucose => alpha-D-Glucose 6-phosphate. ATP + alpha-D-Glucose <=> ADP + alpha-D-Glucose 6-phosphate (R01786, EC 2.7.1.2). Catalysed by glucokinase: ABE28_013600, ABE28_015185.
2) alpha-D-Glucose 6-phosphate => D-Glucose 1-phosphate. D-Glucose 1-phosphate <=> alpha-D-Glucose 6-phosphate (R00959, EC 5.4.2.2). Catalysed by phosphoglucomutase: ABE28_004855, ABE28_020215.
3) D-Glucose 1-phosphate => UDP-glucose. UTP + D-Glucose 1-phosphate <=> Diphosphate + UDP-glucose (R00289, EC 2.7.7.9). Catalysed by UTP--glucose-1-phosphate uridylyltransferase: ABE28_015880, ABE28_020210.

## UDP-Gal biosynthesis, Gal => UDP-Gal (module M00554, complete in this genome)
1) alpha-D-Galactose => alpha-D-Galactose 1-phosphate. ATP + alpha-D-Galactose <=> ADP + alpha-D-Galactose 1-phosphate (R01092, EC 2.7.1.6). Catalysed by galactokinase: ABE28_020030.
2) alpha-D-Galactose 1-phosphate => UDP-alpha-D-galactose. UDP-glucose + alpha-D-Galactose 1-phosphate <=> D-Glucose 1-phosphate + UDP-alpha-D-galactose (R00955, EC 2.7.7.12). Catalysed by UDPglucose--hexose-1-phosphate uridylyltransferase: ABE28_020025.

## UDP-ManNAcA biosynthesis, UDP-GlcNAc => UDP-ManNAcA (module M01014, complete in this genome)
1) UDP-N-acetyl-alpha-D-glucosamine <=> UDP-N-acetyl-D-mannosamine (R00420, EC 5.1.3.14). Catalysed by UDP-N-acetylglucosamine 2-epimerase (non-hydrolysing): ABE28_012600, ABE28_015855, ABE28_020680, ABE28_022875.
2) UDP-N-acetyl-D-mannosamine => UDP-N-acetyl-D-mannosaminouronate. UDP-N-acetyl-D-mannosamine + 2 NAD+ + H2O <=> UDP-N-acetyl-D-mannosaminouronate + 2 NADH + 2 H+ (R03317, EC 1.1.1.336). Catalysed by UDP-N-acetyl-D-mannosaminuronic acid dehydrogenase: ABE28_015875, ABE28_020665.

## Further reactions
* UDP-N-acetyl-alpha-D-glucosamine => UDP-2-acetamido-4-dehydro-2,6-dideoxyglucose. UDP-N-acetyl-alpha-D-glucosamine <=> UDP-2-acetamido-4-dehydro-2,6-dideoxyglucose + H2O (R10266, EC 4.2.1.135). Catalysed by UDP-N-acetylglucosamine 4,6-dehydratase: ABE28_016040.
* UDP-N-acetyl-2-amino-2-deoxy-D-glucuronate => UDP-2-acetamido-2-deoxy-alpha-D-ribo-hex-3-uluronate. UDP-N-acetyl-2-amino-2-deoxy-D-glucuronate + NAD+ <=> UDP-2-acetamido-2-deoxy-alpha-D-ribo-hex-3-uluronate + NADH + H+ (R10140, EC 1.1.1.335). Catalysed by UDP-N-acetyl-2-amino-2-deoxyglucuronate dehydrogenase: ABE28_003935.
* GDP-4-dehydro-6-deoxy-D-mannose => GDP-4-amino-4,6-dideoxy-alpha-D-mannose. GDP-4-amino-4,6-dideoxy-alpha-D-mannose + 2-Oxoglutarate <=> GDP-4-dehydro-6-deoxy-D-mannose + L-Glutamate (R10460, EC 2.6.1.102). Catalysed by perosamine synthetase: ABE28_016020.
* dTDP-4-dehydro-beta-L-rhamnose => dTDP-L-rhamnose. dTDP-L-rhamnose + NADP+ <=> dTDP-4-dehydro-beta-L-rhamnose + NADPH + H+ (R02777, EC 1.1.1.133). Catalysed by dTDP-4-dehydrorhamnose reductase: ABE28_012590.
* 1,6-Anhydro-N-acetyl-beta-muramate => N-Acetylmuramic acid 6-phosphate. ATP + 1,6-Anhydro-N-acetyl-beta-muramate + H2O <=> ADP + N-Acetylmuramic acid 6-phosphate (R12755, EC 2.7.1.170). Catalysed by anhydro-N-acetylmuramic acid kinase: ABE28_013710.
* UDP-glucose => UDP-glucuronate. UDP-glucose + H2O + 2 NAD+ <=> UDP-glucuronate + 2 NADH + 2 H+ (R00286, EC 1.1.1.22). Catalysed by UDPglucose 6-dehydrogenase: ABE28_016035.
* UDP-glucose <=> UDP-alpha-D-galactose (R00291, EC 5.1.3.2). Catalysed by UDP-glucose 4-epimerase: ABE28_012585, ABE28_015910, ABE28_020200.
* D-Glucose 1-phosphate => ADP-glucose. ATP + D-Glucose 1-phosphate <=> Diphosphate + ADP-glucose (R00948, EC 2.7.7.27). Catalysed by glucose-1-phosphate adenylyltransferase: ABE28_012010, ABE28_012015.
* alpha-D-Glucose 6-phosphate <=> D-Fructose 6-phosphate (R13199, EC 5.3.1.9). Catalysed by glucose-6-phosphate isomerase: ABE28_021315.
* D-Fructose => D-Fructose 6-phosphate. ATP + D-Fructose <=> ADP + D-Fructose 6-phosphate (R00760, EC 2.7.1.4). Catalysed by fructokinase: ABE28_011640.

## Modules complete in this genome
* UDP-Glc biosynthesis, Glc => UDP-Glc (M00549)
* UDP-Gal biosynthesis, Gal => UDP-Gal (M00554)
* UDP-L-FucNAc biosynthesis, UDP-GlcNAc => UDP-L-FucNAc (M00923)
* UDP-GlcNAc biosynthesis, prokaryotes, Fru-6P => UDP-GlcNAc (M00909)
* UDP-MurNAc biosynthesis, Fru-6P => UDP-MurNAc (M00995)
* UDP-ManNAcA biosynthesis, UDP-GlcNAc => UDP-ManNAcA (M01014)
